1226325.0 (lanl/friendlyNets): Alanine, aspartate and glutamate metabolism
Organism: Clostridium sp. KLE 1755
18 reactions and 29 genes.
The model file names no subsystems; reactions are grouped by the subsystem or pathway that their identifiers have in BiGG, VMH, KEGG or MetaCyc, so a group may be only a fragment of its pathway.

reaction | equation | compartment | EC | gene rule | PMID
rxn00113_c0: Carbon-dioxide:ammonia ligase (ADP-forming,carbamate-phosphorylating) | H2O + 2 ATP + CO2 + NH3 → Carbamoylphosphate + 2 ADP + Phosphate + 3 H+ | cytosol | 6.3.4.16, 6.3.4.16- | WP_268061178.1 | -
rxn00278_c0: L-Alanine:NAD+ oxidoreductase (deaminating) | H2O + NAD + L-Alanine ⇌ NADH + NH3 + Pyruvate + H+ | cytosol | 1.4.1.1 | WP_268061551.1 | -
rxn00191_c0: L-Alanine:2-oxoglutarate aminotransferase | 2-Oxoglutarate + L-Alanine ⇌ Pyruvate + L-Glutamate | cytosol | 2.6.1.2 | WP_268061496.1 | -
rxn00555_c0: L-glutamine:D-fructose-6-phosphate isomerase (deaminating) | L-Glutamine + D-fructose-6-phosphate ⇌ L-Glutamate + D-Glucosamine phosphate | cytosol | 2.6.1.16 | WP_268059791.1 | -
rxn00187_c0: L-Glutamate:ammonia ligase (ADP-forming) | ATP + NH3 + L-Glutamate → ADP + Phosphate + L-Glutamine + H+ | cytosol | 6.3.1.2 | WP_268061604.1 | -
rxn00416_c0: L-aspartate:L-glutamine amido-ligase (AMP-forming) | L-Glutamine + H2O + ATP + L-Aspartate → L-Asparagine + PPi + AMP + L-Glutamate + 2 H+ | cytosol | 6.3.5.4 | WP_268061994.1 or WP_268062001.1 | -
rxn00184_c0: L-Glutamate:NADP+ oxidoreductase (deaminating) | H2O + NADP + L-Glutamate ⇌ NADPH + NH3 + 2-Oxoglutarate + H+ | cytosol | 1.4.1.3, 1.4.1.4 | WP_268061797.1 or WP_268059878.1 or WP_268062185.1 or WP_268059879.1 | -
rxn00260_c0: L-Aspartate:2-oxoglutarate aminotransferase | 2-Oxoglutarate + L-Aspartate ⇌ L-Glutamate + Oxaloacetate | cytosol | 2.6.1.1 | WP_268059888.1 or WP_268060655.1 or WP_268059665.1 or WP_268061014.1 or WP_268062962.1 or WP_268061889.1 or WP_268062673.1 or WP_268059665.1 | -
rxn00085_c0: L-Glutamate:NADP+ oxidoreductase (transaminating) | NADP + 2 L-Glutamate ⇌ NADPH + 2-Oxoglutarate + L-Glutamine + H+ | cytosol | 1.4.1.13 | WP_268059879.1 and (WP_268061797.1 or WP_268059878.1) | -
rxn00189_c0: L-Glutamine amidohydrolase | H2O + L-Glutamine → NH3 + L-Glutamate | cytosol | 3.5.1.2, 3.5.1.38, 6.3.5.4 | WP_268059429.1 or WP_268059428.1 or WP_268062927.1 or WP_268062188.1 | -
rxn15064_c0: L-glutamine:D-fructose-6-phosphate isomerase (deaminating) | L-Glutamine + 6-O-phosphonato-beta-D-fructofuranose → L-Glutamate + D-Glucosamine phosphate | cytosol | 2.6.1.16 | - | -
rxn00342_c0: L-Asparagine amidohydrolase | H2O + L-Asparagine → NH3 + L-Aspartate | cytosol | 3.5.1.1, 3.5.1.38 | WP_268061887.1 | -
rxn00262_c0: L-Aspartic acid:oxygen oxidoreductase (deaminating) | O2 + H2O + L-Aspartate → NH3 + H2O2 + Oxaloacetate | cytosol | 1.4.3.16, 1.4.3.2 | WP_268059621.1 | -
rxn00340_c0: L-Aspartate:ammonia ligase (AMP-forming) | ATP + NH3 + L-Aspartate → PPi + AMP + 2 H+ + L-Asparagine | cytosol | 6.3.1.1, 6.3.5.4 | WP_268059948.1 | -
rxn00348_c0: aspartate racemase | L-Aspartate ⇌ D-Aspartate | cytosol | 5.1.1.13 | WP_268060153.1 | -
rxn01434_c0: L-Citrulline:L-aspartate ligase (AMP-forming) | ATP + L-Aspartate + Citrulline → PPi + AMP + 2 H+ + L-Argininosuccinate | cytosol | 6.3.4.5 | WP_268063023.1 | -
rxn00802_c0: 2-(Nomega-L-arginino)succinate arginine-lyase (fumarate-forming) | L-Argininosuccinate ⇌ L-Arginine + Fumarate | cytosol | 4.3.2.1 | WP_268063022.1 | -
rxn00347_c0: L-Aspartate ammonia-lyase | L-Aspartate ⇌ NH3 + Fumarate | cytosol | 3.5.1.38, 4.3.1.1 | WP_268060156.1 | -

Genes: WP_268059621.1, WP_268061994.1, WP_268062001.1, WP_268061496.1, WP_268063022.1, WP_268059948.1, WP_268059791.1, WP_268060153.1, WP_268061604.1, WP_268061178.1, WP_268059429.1, WP_268059428.1, WP_268062927.1, WP_268062188.1, WP_268061797.1, WP_268059878.1, WP_268062185.1, WP_268059879.1, WP_268061551.1, WP_268059888.1, WP_268060655.1, WP_268059665.1, WP_268061014.1, WP_268062962.1, WP_268061889.1, WP_268062673.1, WP_268063023.1, WP_268061887.1, WP_268060156.1